blankName (saracardoso/Metabolic_Models): Transport reactions (part 14 of 21)
Organism: Homo sapiens
4034 reactions and 586 genes.

reaction | equation | compartment | EC | gene rule | PMID
H Transporter, Peroxisome | H+ [cytosol] -> H+ [peroxisome] | several | - | - | - Closed in the default model.
Lactose Transport from Golgi to Extracellular (Via Vesicle) | lactose [Golgi apparatus] -> lactose [extracellular] | several | 1.14.13.9 | - | - Closed in the default model.
Transport of Lipoate  via Sodium Symport | ATP [cytosol] + H2O [cytosol] + lipoic acid [extracellular] + Na+ [extracellular] -> ADP [cytosol] + H+ [cytosol] + lipoic acid [cytosol] + Na+ [cytosol] + Pi [cytosol] | several | - | SLC5A6 | 10329687, 10334869, 12646417, 15561972, 9516450
Lysophosphatidylcholine Transport | 2-lysolecithin pool [extracellular] <-> 2-lysolecithin pool [cytosol] | several | - | - | 9430701
Monoacylglycerol 2 Transport | 1-acylglycerol-3P pool [extracellular] -> 1-acylglycerol-3P pool [cytosol] | several | 1.2.1.5 | - | 10344773 Closed in the default model.
Sodium Transport (Uniport) | Na+ [extracellular] -> Na+ [cytosol] | several | - | SLC5A1 or SLC5A5 or SLC5A3 | 10893432, 11024018, 11034615, 12679487, 12748858, 1372904, 15546855, 2490366, 7537337, 7789985, 8063771, 8559252, 8806637, 9341168 Closed in the default model.
Sodium/Ammonium Proton Antiporter | Na+ [cytosol] + NH4+ [extracellular] -> Na+ [extracellular] + NH4+ [cytosol] | several | - | SLC9A3 or SLC9A1 or SLC9A2 | 10444453, 12845533, 2536298, 2581505, 7631746, 8199403, 8595899 Closed in the default model.
Transport of Ammonium ion via Proton Antiport | H+ [extracellular] + NH4+ [cytosol] -> H+ [cytosol] + NH4+ [extracellular] | several | 2.7.4.6 | RHAG or RHBG | 10444453, 11024028, 12920597, 1417776, 14966114, 15284342, 8595899 Closed in the default model.
Fatty Acid Intracellular Transport | octanoyl-CoA [cytosol] -> octanoyl-CoA [peroxisome] | several | - | - | - Closed in the default model.
Oxalate Transport Out of Peroxisome | oxalate [peroxisome] -> oxalate [cytosol] | several | 4.1.1.23 | - | 15240345 Closed in the default model.
Phosphatidate Transport, Nuclear | phosphatidate-LD-TAG pool [cytosol] -> phosphatidate-LD-TAG pool [nucleus] | several | - | - | - Closed in the default model.
Phosphatidylcholine Flippase | ATP [cytosol] + H2O [cytosol] + PC-LD pool [mitochondria] -> ADP [cytosol] + H+ [cytosol] + PC-LD pool [cytosol] + Pi [cytosol] | several | 3.6.3.1 | ATP10A | 10856717, 11353404
MAR00476 | ATP [cytosol] + H2O [cytosol] + PC-LD pool [cytosol] -> ADP [cytosol] + H+ [cytosol] + PC-LD pool [extracellular] + Pi [cytosol] | several | - | ABCB4 or ABCA1 | 16858612 Closed in the default model.
MAR00734 | PC-LD pool [cytosol] <-> PC-LD pool [Golgi apparatus] | several | - | - | -
Transport of Phosphatidylcholine | PC-LD pool [cytosol] -> PC-LD pool [extracellular] | several | - | - | -
Phosphatidylcholine Scramblase | PC-LD pool [cytosol] -> PC-LD pool [nucleus] | several | - | - | - Closed in the default model.
Fatty Acid Transport via Diffusion | Phytanate [extracellular] <-> Phytanate [cytosol] | several | 1.14.99.1 | - | -
Phosphate Transport, Endoplasmic Reticulum | Pi [endoplasmic reticulum] -> Pi [cytosol] | several | - | SLC37A4 | 11879177 Closed in the default model.
Phosphate Transporter, Peroxisome | Pi [cytosol] <-> Pi [peroxisome] | several | 2.4.1.198 | - | -
Transport of Pristanal, Peroxisomal | 2(S)-pristanal [peroxisome] <-> 2(S)-pristanal [cytosol] | several | - | - | -
Transport of Pristanic Acid, Peroxisomal | pristanic acid [peroxisome] -> pristanic acid [cytosol] | several | 1.13.11.27 | - | - Closed in the default model.
Transport (ATP-Dependent) into Extracellular Space | ATP [cytosol] + H2O [cytosol] + pristanic acid [cytosol] -> ADP [cytosol] + H+ [cytosol] + Pi [cytosol] + pristanic acid [extracellular] | several | - | - | 9831619, 5555776, 23104810
Fatty Acid Retinol Efflux | retinyl-ester [cytosol] -> retinyl-ester [extracellular] | several | - | - | 1503811
Fatty Acid Retinol Efflux (9-Cis) | Fatty Acid 9-Cis-Retinol [cytosol] -> Fatty Acid 9-Cis-Retinol [extracellular] | several | - | - | 1503811 Closed in the default model.
Ser/Thr Transport (from Golgi to Lysosome) | Protein-Linked Serine Or Threonine Residue (O-Glycosylation Site) [Golgi apparatus] -> Protein-Linked Serine Or Threonine Residue (O-Glycosylation Site) [lysosome] | several | - | - | 10811962, 11161786 Closed in the default model.
Bile Acid Intracellular Transport | taurocholate [peroxisome] -> taurocholate [cytosol] | several | 3.2.1.26 | - | - Closed in the default model.
Bile Acid Intracellular Transport | taurochenodeoxycholate [peroxisome] -> taurochenodeoxycholate [cytosol] | several | - | - | - Closed in the default model.
Thiamine Monophosphate Transport in via Anion Antiport | H2O [cytosol] + thiamin-P [extracellular] -> H2O [extracellular] + thiamin-P [cytosol] | several | - | SLC19A1 | 10542220, 14770311 Closed in the default model.
Thiamine Diphosphate Transport in via Anion Antiport, Mitochondria | 2 H2O [mitochondria] + thiamin-PP [cytosol] -> 2 H2O [cytosol] + thiamin-PP [mitochondria] | several | - | - | 12014993 Closed in the default model.
Thiamine Triphosphate Transport in via Anion Antiport | 3 H2O [extracellular] + thiamin-PPP [cytosol] -> 3 H2O [cytosol] + thiamin-PPP [extracellular] | several | - | SLC19A1 | 10542220, 14770311 Closed in the default model.
Fatty Acid Intracellular Transport | (5Z,8Z,11Z,14Z,17Z)-eicosapentaenoyl-CoA [cytosol] <-> (5Z,8Z,11Z,14Z,17Z)-eicosapentaenoyl-CoA [peroxisome] | several | - | - | -
27 Hydroxy Cholesterol Transport | 26-hydroxycholesterol [endoplasmic reticulum] -> 26-hydroxycholesterol [mitochondria] | several | - | - | - Closed in the default model.
Transport of 26-Hydroxycholesterol, Intracellular | 26-hydroxycholesterol [mitochondria] -> 26-hydroxycholesterol [cytosol] | several | - | - | - Closed in the default model.
Transport of 26-Hydroxycholesterol, Extracellular Space, within Lipoproteins | 26-hydroxycholesterol [cytosol] -> 26-hydroxycholesterol [extracellular] | several | - | - | 10998465
24 Trihydroxy Cholesterol Transport | cholest-5-ene-3beta,7alpha,24(S)-triol [endoplasmic reticulum] -> cholest-5-ene-3beta,7alpha,24(S)-triol [cytosol] | several | 6.2.1.7 | - | - Closed in the default model.
24 Trihydroxy Cholesterol Transport | cholest-5-ene-3beta,7alpha,24(S)-triol [cytosol] -> cholest-5-ene-3beta,7alpha,24(S)-triol [extracellular] | several | 6.2.1.7 | - | - Closed in the default model.
25 Trihydroxy Cholesterol Transport | cholest-5-ene-3beta,7alpha,25-triol [endoplasmic reticulum] -> cholest-5-ene-3beta,7alpha,25-triol [cytosol] | several | 6.2.1.7 | - | - Closed in the default model.
25 Trihydroxy Cholesterol Transport | cholest-5-ene-3beta,7alpha,25-triol [cytosol] -> cholest-5-ene-3beta,7alpha,25-triol [extracellular] | several | 6.2.1.7 | - | - Closed in the default model.
27 Trihydroxy Cholesterol Transport | cholest-5-ene-3beta,7alpha,27-triol [endoplasmic reticulum] -> cholest-5-ene-3beta,7alpha,27-triol [cytosol] | several | - | - | - Closed in the default model.
27 Trihydroxy Cholesterol Transport | cholest-5-ene-3beta,7alpha,27-triol [cytosol] -> cholest-5-ene-3beta,7alpha,27-triol [extracellular] | several | - | - | - Closed in the default model.
Transport Reaction | arachidonate [lysosome] -> arachidonate [endoplasmic reticulum] | several | - | - | 11023036, 12739169, 12856180, 12883891, 1554704, 18021224, 4553030, 793184, 8725559, 8781017 Closed in the default model.
Transport Reaction | palmitate [lysosome] -> palmitate [endoplasmic reticulum] | several | - | - | 11023036, 12739169, 12856180, 12883891, 1554704, 18021224, 4553030, 793184, 8725559, 8781017 Closed in the default model.
Solute Carrier Family 27 (Fatty Acid Transporter), Member 5 Tcdb:4.C.1.1.5 Tcdb:4.C.1.1.8 | stearidonic acid [lysosome] -> stearidonic acid [endoplasmic reticulum] | several | - | SLC27A5 | 11023036, 12739169, 12856180, 12883891, 1554704, 18021224, 4553030, 793184, 8725559, 8781017 Closed in the default model.
Vesicular Transport | linoleate [lysosome] -> linoleate [endoplasmic reticulum] | several | - | - | 11023036, 12739169, 12856180, 12883891, 1554704, 18021224, 4553030, 793184, 8725559, 8781017 Closed in the default model.
Postulated Transport Reaction | choloyl-CoA [endoplasmic reticulum] -> choloyl-CoA [cytosol] | several | - | - | 10884298, 6469982 Closed in the default model.
MAR01656 | choloyl-CoA [cytosol] <-> choloyl-CoA [peroxisome] | several | - | - | 10884298, 6469982
MAR07758 | choloyl-CoA [cytosol] + H+ [inner mitochondria] -> choloyl-CoA [mitochondria] + H+ [mitochondria] | several | - | DBI | -
Postulated Transport Reaction | 25(R)DHCA-CoA [endoplasmic reticulum] + ATP [endoplasmic reticulum] + H2O [endoplasmic reticulum] -> 25(R)DHCA-CoA [peroxisome] + ADP [endoplasmic reticulum] + H+ [endoplasmic reticulum] + Pi [endoplasmic reticulum] | several | - | - | 12543708, 17034878 Closed in the default model.
Vesicular Transport | ATP [peroxisome] + H2O [peroxisome] + taurocholate [peroxisome] -> ADP [peroxisome] + H+ [peroxisome] + Pi [peroxisome] + taurocholate [extracellular] | several | - | - | 12663868, 14716480, 15209530, 15297262, 1599411, 17416343, 9068608 Closed in the default model.
Vesicular Transport | ATP [peroxisome] + H2O [peroxisome] + taurochenodeoxycholate [peroxisome] -> ADP [peroxisome] + H+ [peroxisome] + Pi [peroxisome] + taurochenodeoxycholate [extracellular] | several | - | - | 15297262, 17416343 Closed in the default model.
Vesicular Transport | gamma-linolenate [lysosome] -> gamma-linolenate [endoplasmic reticulum] | several | 3.1.1.13 | - | 11023036, 12739169, 12856180, 12883891, 1554704, 18021224, 4553030, 793184, 8725559, 8781017 Closed in the default model.
Vesicular Transport | oleate [lysosome] -> oleate [endoplasmic reticulum] | several | 3.1.1.13 | - | 11023036, 12739169, 12856180, 12883891, 1554704, 18021224, 4553030, 793184, 8725559, 8781017 Closed in the default model.
Vesicular Transport | palmitolate [lysosome] -> palmitolate [endoplasmic reticulum] | several | 3.1.1.13 | - | 11023036, 12739169, 12856180, 12883891, 1554704, 18021224, 4553030, 793184, 8725559, 8781017 Closed in the default model.
Vesicular Transport | linolenate [lysosome] -> linolenate [endoplasmic reticulum] | several | - | - | 11023036, 12739169, 12856180, 12883891, 1554704, 18021224, 4553030, 793184, 8725559, 8781017 Closed in the default model.
Vesicular Transport | dihomo-gamma-linolenate [lysosome] -> dihomo-gamma-linolenate [endoplasmic reticulum] | several | - | - | 11023036, 12739169, 12856180, 12883891, 1554704, 18021224, 4553030, 793184, 8725559, 8781017 Closed in the default model.
Free Diffusion | formaldehyde [extracellular] <-> formaldehyde [cytosol] | several | 4.2.1.1 | - | 10938543, 11493685, 12713833, 12747791, 14640555, 17259996, 17504134, 17826101, 7011879, 7672338
MAR08532 | formaldehyde [cytosol] -> formaldehyde [mitochondria] | several | - | - | - Closed in the default model.
MAR03867 | formaldehyde [cytosol] -> formaldehyde [peroxisome] | several | - | - | - Closed in the default model.
MAR08531 | formaldehyde [cytosol] -> formaldehyde [lysosome] | several | - | - | - Closed in the default model.
Facilitated Diffusion | Pi [cytosol] -> Pi [extracellular] | several | 4.2.1.1 | - | 10938543, 11493685, 12713833, 12747791, 14640555, 17259996, 17504134, 17826101, 7011879, 7672338
Postulated Transport Reaction | palmitoleoyl-CoA [cytosol] -> palmitoleoyl-CoA [mitochondria] | several | 2.3.1.86 | - | - Closed in the default model.
Utilized Transport | gamma-linolenoyl-CoA [cytosol] <-> gamma-linolenoyl-CoA [endoplasmic reticulum] | several | - | - | 10049700, 10574970, 11389679, 11557028, 11564694, 12824232, 12930836, 14574404, 16288981, 911815
Utilized Transport | dihomo-gamma-linolenoyl-CoA [cytosol] <-> dihomo-gamma-linolenoyl-CoA [endoplasmic reticulum] | several | - | - | 10049700, 10574970, 11389679, 11557028, 11564694, 12824232, 12930836, 14574404, 16288981, 911815
Phosphate Transport In/Out via Na+ Symporter | 1.5 Na+ [extracellular] + Pi [extracellular] <-> 1.5 Na+ [cytosol] + Pi [cytosol] | several | - | SLC20A1 or SLC20A2 | 12759754
Transport of Acetylcarnitine from Peroxisomes to Cytosol | O-acetylcarnitine [peroxisome] <-> O-acetylcarnitine [cytosol] | several | - | SLC25A20 | 11257506
O-Acetylcarnintine Transport into Mitochondria via Diffusion | O-acetylcarnitine [cytosol] <-> O-acetylcarnitine [mitochondria] | several | 3.1.3.2 | SLC25A20 | 14598172, 977593
Transport of O-Acetylcarnitine | Na+ [cytosol] + O-acetylcarnitine [cytosol] -> Na+ [extracellular] + O-acetylcarnitine [extracellular] | several | - | SLC22A5 | - Closed in the default model.
Transport of Acetyl Carnitine | O-acetylcarnitine [extracellular] <-> O-acetylcarnitine [cytosol] | several | - | - | -
Transport of Dimethylnonanoylcarnitine from Peroxisomes to Cytosol | 4,8-dimethylnonanoylcarnitine [peroxisome] <-> 4,8-dimethylnonanoylcarnitine [cytosol] | several | - | SLC25A20 | -
Transport of Docosapentenoylcoa into Peroxisomes. | (4Z,7Z,10Z,13Z,16Z)-docosapentaenoyl-CoA [cytosol] + ATP [cytosol] + H2O [cytosol] -> (4Z,7Z,10Z,13Z,16Z)-docosapentaenoyl-CoA [peroxisome] + ADP [cytosol] + H+ [cytosol] + Pi [cytosol] | several | - | ABCD1 and ABCD2 | 18854420 Closed in the default model.
Transport of 13-Docosenoylcoa into Peroxisomes | ATP [cytosol] + H2O [cytosol] + 13-Docosenoyl Coenzyme A [cytosol] -> ADP [cytosol] + H+ [cytosol] + Pi [cytosol] + 13-Docosenoyl Coenzyme A [peroxisome] | several | - | ABCD1 and ABCD2 | 18854420 Closed in the default model.
Transport of Behenoylcoa into Peroxisomes | ATP [cytosol] + docosanoyl-CoA [cytosol] + H2O [cytosol] -> ADP [cytosol] + docosanoyl-CoA [peroxisome] + H+ [cytosol] + Pi [cytosol] | several | - | ABCD1 and ABCD2 | 18854420 Closed in the default model.
Transport of Nervonylcoa into Peroxisomes | (15Z)-tetracosenoyl-CoA [cytosol] + ATP [cytosol] + H2O [cytosol] -> (15Z)-tetracosenoyl-CoA [peroxisome] + ADP [cytosol] + H+ [cytosol] + Pi [cytosol] | several | - | ABCD1 and ABCD2 | 18854420 Closed in the default model.
Transport of Phytanoylcoa from Cytosol to Peroxisomes. | ATP [cytosol] + H2O [cytosol] + phytanoyl-CoA [cytosol] -> ADP [cytosol] + H+ [cytosol] + phytanoyl-CoA [peroxisome] + Pi [cytosol] | several | - | ABCD3 | 11356164 Closed in the default model.
Transport of Stearidonylcoa into Peroxisomes. | (6Z,9Z,12Z,15Z)-octadecatetraenoyl-CoA [cytosol] + ATP [cytosol] + H2O [cytosol] -> ADP [cytosol] + H+ [cytosol] + Pi [cytosol] + (6Z,9Z,12Z,15Z)-octadecatetraenoyl-CoA [peroxisome] | several | - | ABCD1 | -
Transport of Alanylalanine by the Apical Pept1 Amino Acid Transporters | H+ [extracellular] + D-alanyl-D-alanine [extracellular] -> H+ [cytosol] + D-alanyl-D-alanine [cytosol] | several | - | SLC15A1 | 7858848, 14965252, 14977407, 10330047
Transport of L-Carnosine by the Apical Pept1 Amino Acid Transporters | H+ [extracellular] + carnosine [extracellular] -> carnosine [cytosol] + H+ [cytosol] | several | - | SLC15A1 | 7858848, 14965252, 14977407, 10330047
Transport of Glycyl-Glycine by the Apical Pept1 Amino Acid Transporters | Glycyl-Glycine [extracellular] -> Glycyl-Glycine [cytosol] | several | - | SLC15A1 | 7858848, 14965252, 14977407, 10330047
Transport of Glycylphenylalanine by the Apical Pept1 Amino Acid Transporters | H+ [extracellular] + Glycyl-Phenylalanine [extracellular] -> H+ [cytosol] + Glycyl-Phenylalanine [cytosol] | several | - | SLC15A1 | 7858848, 14965252, 14977407, 10330047 Closed in the default model.
Transport of Glycylsarcosine by the Apical Pept1 Amino Acid Transporters | H+ [extracellular] + Glycylsarcosine [extracellular] -> H+ [cytosol] + Glycylsarcosine [cytosol] | several | - | SLC15A1 | 7858848, 14965252, 14977407, 10330047
Transport of L-Histidine by Hpt3 Or Hpt4 Peptide Transporters | H+ [lysosome] + histidine [lysosome] -> H+ [cytosol] + histidine [cytosol] | several | - | SLC15A3 or SLC15A4 | 16289537, 12905028, 17681807
Transport of Leucylglycine by the Apical Pept1 Amino Acid Transporters | H+ [extracellular] + Leucyl-Glycine [extracellular] -> H+ [cytosol] + Leucyl-Glycine [cytosol] | several | - | SLC15A1 | 7858848, 14965252, 14977407, 10330047 Closed in the default model.
Hydrolysis of Leucylglycine | H2O + Leucyl-Glycine -> glycine + leucine | cytosol | - | - | - Closed in the default model.
Efflux of Alpha-Tocopherol into the Lyphatics in Chylomicrons | alpha-tocopherol [cytosol] + ATP [cytosol] + H2O [cytosol] -> ADP [cytosol] + alpha-tocopherol [extracellular] + H+ [cytosol] + Pi [cytosol] | several | - | ABCA1 | 15213020, 17320165 Closed in the default model.
Transport of 3Aib_D into Mitochondria | D-3-amino-isobutanoate [cytosol] <-> D-3-amino-isobutanoate [mitochondria] | several | - | - | -
Diffusion of S-Adenosyl-L-Homocysteine | SAH [mitochondria] <-> SAH [cytosol] | several | - | - | 8283303
Transport of Q10 | ubiquinone [extracellular] <-> ubiquinone [cytosol] | several | - | - | -
Transport of dATP into Mitochondria | dATP [cytosol] -> dATP [mitochondria] | several | - | - | 16816105, 17403938 Closed in the default model.
Transport of dCTP into Mitochondria | dCTP [cytosol] -> dCTP [mitochondria] | several | - | - | 16816105, 17403938 Closed in the default model.
Transport of dGTP into Mitochondria | dGTP [cytosol] -> dGTP [mitochondria] | several | - | - | 16816105, 17403938 Closed in the default model.
Transport of Dihydroxyacetone Phosphate into Cytosol | DHAP [mitochondria] -> DHAP [cytosol] | several | - | - | - Closed in the default model.
MAR04393 | DHAP [cytosol] -> DHAP [peroxisome] | several | - | - | 17045662 Closed in the default model.
Transport of Dihydroxyacetone Phosphate | DHAP [extracellular] <-> DHAP [cytosol] | several | - | - | -
Transport of dTTP into Mitochondria | dTTP [cytosol] -> dTTP [mitochondria] | several | - | - | 16816105, 17403938 Closed in the default model.
Acid Phosphatase (FMN), Extracellular | H2O + FMN -> Pi + riboflavin | extracellular | - | ACP1 or ALPI | - Closed in the default model.
MAR06505 | riboflavin [cytosol] <-> riboflavin [extracellular] | several | - | - | -
MAR08730 | ATP [cytosol] + H2O [cytosol] + riboflavin [extracellular] -> ADP [cytosol] + H+ [cytosol] + Pi [cytosol] + riboflavin [cytosol] | several | - | SLC52A3 | - Closed in the default model.
Secretion of Riboflavin | ATP [cytosol] + H2O [cytosol] + riboflavin [cytosol] -> ADP [cytosol] + H+ [cytosol] + Pi [cytosol] + riboflavin [extracellular] | several | - | SLC52A1 or SLC52A2 | 21854757, 20463145 Closed in the default model.
K Transport | H+ [cytosol] + K+ [extracellular] -> H+ [extracellular] + K+ [cytosol] | several | - | - | - Closed in the default model.
Transport of NAD into Mitochondria | NAD+ [cytosol] -> NAD+ [mitochondria] | several | - | - | - Closed in the default model.
(R)-Pantetheine Amidohydrolase | H2O + pantetheine -> pantothenate + cysteamine | extracellular | - | - | -
Cysteamine:Oxygen Oxidoreductase, Extracellular | O2 + cysteamine -> H+ + hypotaurine | extracellular | - | - | - Closed in the default model.
MAR04721 | Na+ [extracellular] + pantothenate [extracellular] -> Na+ [cytosol] + pantothenate [cytosol] | several | - | SLC5A6 | 10334869, 12603856, 17024033, 9516450
Release of Pantothenate | pantothenate [cytosol] -> pantothenate [extracellular] | several | - | - | 21749321 Closed in the default model.
MAR08930 | ATP [cytosol] + H2O [cytosol] + 2 Na+ [extracellular] + pantothenate [extracellular] -> ADP [cytosol] + H+ [cytosol] + 2 Na+ [cytosol] + pantothenate [cytosol] + Pi [cytosol] | several | - | SLC5A6 | -
Transport of (R)-Pantothenate | pantothenate [extracellular] <-> pantothenate [cytosol] | several | - | - | -
MAR09607 | 2 Na+ [extracellular] + pantothenate [extracellular] -> 2 Na+ [cytosol] + pantothenate [cytosol] | several | - | SLC5A6 | -
Pantothenate Sodium Symporter Ii | ATP [cytosol] + H2O [cytosol] + Na+ [extracellular] + pantothenate [extracellular] -> ADP [cytosol] + H+ [cytosol] + Na+ [cytosol] + pantothenate [cytosol] + Pi [cytosol] | several | - | SLC5A6 | 10329687, 10334869, 12646417, 15561972, 9516450
Diphopshate Transporter, Mitochondrial | PPi [cytosol] -> PPi [mitochondria] | several | - | - | - Closed in the default model.
Phosphopantetheine Adenylyltransferase, Extracellular | ATP + H+ + phosphopantetheine -> PPi + dephospho-CoA | extracellular | - | - | - Closed in the default model.
Transport of Ubiquinol into Lymph | ubiquinol [cytosol] <-> ubiquinol [extracellular] | several | - | - | 17482886
Secretion of Sulfocysteine into Extracellular Space | S-Sulfo-L-Cysteine [cytosol] -> S-Sulfo-L-Cysteine [extracellular] | several | - | - | 2621485 Closed in the default model.
Transport of Ubiquinol into Cytosol | ubiquinol [mitochondria] <-> ubiquinol [cytosol] | several | - | - | -
Transport of Ubiquinone into Mitochondria | ubiquinone [cytosol] -> ubiquinone [mitochondria] | several | - | - | - Closed in the default model.
Transport of 3- (4-Hydroxyphenyl)Pyruvate | 4-hydroxyphenylpyruvate [extracellular] <-> 4-hydroxyphenylpyruvate [cytosol] | several | - | - | -
MAR06781 | 4-hydroxyphenylpyruvate [cytosol] + H+ [cytosol] -> 4-hydroxyphenylpyruvate [mitochondria] + H+ [mitochondria] | several | - | - | - Closed in the default model.
Transport of 3-Methyl-2-Oxobutanoate | 3-methyl-2-oxobutyrate [extracellular] <-> 3-methyl-2-oxobutyrate [cytosol] | several | - | - | -
MAR03746 | 3-methyl-2-oxobutyrate [cytosol] -> 3-methyl-2-oxobutyrate [mitochondria] | several | - | - | - Closed in the default model.
3-Methyl-2-Oxobutanoate Mitochondrial Transport via Proton Symport | 3-methyl-2-oxobutyrate [cytosol] + H+ [cytosol] -> 3-methyl-2-oxobutyrate [mitochondria] + H+ [mitochondria] | several | - | - | 8428987
Transport of 3-Methyl-2-Oxopentanoate | 2-oxo-3-methylvalerate [extracellular] <-> 2-oxo-3-methylvalerate [cytosol] | several | - | - | -
MAR08093 | 2-oxo-3-methylvalerate [cytosol] + H+ [cytosol] -> 2-oxo-3-methylvalerate [mitochondria] + H+ [mitochondria] | several | - | - | -
Transport of 4-Methyl-2-Oxopentanoate | 4-methyl-2-oxopentanoate [extracellular] <-> 4-methyl-2-oxopentanoate [cytosol] | several | - | - | -
MAR08099 | 4-methyl-2-oxopentanoate [cytosol] + H+ [cytosol] -> 4-methyl-2-oxopentanoate [mitochondria] + H+ [mitochondria] | several | - | - | -
Transport of 5-S-Methyl-5-Thioadenosine | 5-methylthioadenosine [extracellular] -> 5-methylthioadenosine [cytosol] | several | - | - | - Closed in the default model.
Transport of 5-Oxoprolinate | 2 Na+ [extracellular] + 5-oxoproline [extracellular] <-> 5-oxoproline [cytosol] + 2 Na+ [cytosol] | several | - | - | -
Transport of S-Adenosyl-L-Homocysteine | SAH [extracellular] -> SAH [cytosol] | several | - | - | - Closed in the default model.
Transport of 5-Amino-1- (5-Phospho-D-Ribosyl)Imidazole-4-Carboxamide | AICAR [extracellular] -> AICAR [cytosol] | several | 1.1.1.44 | - | - Closed in the default model.
Transport of Anthranilate | anthranilate [extracellular] <-> anthranilate [cytosol] | several | - | - | -
Transport of N-Carbamoyl-L-Aspartate | N-carbamoyl-L-aspartate [extracellular] <-> N-carbamoyl-L-aspartate [cytosol] | several | - | - | -
Transport of Glyceraldehyde | Na+ [extracellular] + glyceraldehyde [extracellular] <-> glyceraldehyde [cytosol] + Na+ [cytosol] | several | - | - | -
Transport of L-Kynurenine | kynurenine [extracellular] -> kynurenine [cytosol] | several | - | SLC43A1 or SLC43A2 | - Closed in the default model.
Transport of 3-Ureidopropionate | H+ [extracellular] + 3-ureidopropionate [extracellular] -> 3-ureidopropionate [cytosol] + H+ [cytosol] | several | - | - | - Closed in the default model.
Transport of 3-Ureidopropionate | 3-ureidopropionate [extracellular] -> 3-ureidopropionate [cytosol] | several | - | - | - Closed in the default model.
Transport of 3-Hydroxyanthranilate | 3-hydroxyanthranilate [extracellular] <-> 3-hydroxyanthranilate [cytosol] | several | - | - | -
Transport of 2-Phospho-D-Glycerate | 2-phospho-D-glycerate [extracellular] <-> 2-phospho-D-glycerate [cytosol] | several | - | - | -
Transport of Carnosine | carnosine [extracellular] -> carnosine [cytosol] | several | - | - | - Closed in the default model.
Transport of Choline Phosphate | phosphocholine [extracellular] <-> phosphocholine [cytosol] | several | - | - | -
MAR08244 | phosphocholine [cytosol] -> phosphocholine [lysosome] | several | - | - | - Closed in the default model.
MAR08243 | phosphocholine [cytosol] -> phosphocholine [Golgi apparatus] | several | - | - | - Closed in the default model.
Choline Phosphate Intracellular Transport | phosphocholine [cytosol] -> phosphocholine [nucleus] | several | - | - | - Closed in the default model.
Transport of Cystine | L-cystathionine [extracellular] <-> L-cystathionine [cytosol] | several | - | - | -
Transport of dCMP | dCMP [extracellular] <-> dCMP [cytosol] | several | - | - | -
Transport of Dimethylglycine | dimethylglycine [extracellular] <-> dimethylglycine [cytosol] | several | - | - | -
MAR08438 | dimethylglycine [cytosol] -> dimethylglycine [mitochondria] | several | - | - | - Closed in the default model.
Transport of Fumarate | fumarate [extracellular] <-> fumarate [cytosol] | several | - | - | -
MAR03971 | fumarate [cytosol] + Pi [mitochondria] -> fumarate [mitochondria] + Pi [cytosol] | several | - | SLC25A10 | - Closed in the default model.
MAR06521 | fumarate [cytosol] + thiosulfate [mitochondria] -> fumarate [mitochondria] + thiosulfate [cytosol] | several | - | SLC25A10 | - Closed in the default model.
MAR08741 | fumarate [cytosol] + sulfite [mitochondria] -> fumarate [mitochondria] + sulfite [cytosol] | several | - | SLC25A10 | - Closed in the default model.
MAR08742 | fumarate [cytosol] + sulfate [mitochondria] -> fumarate [mitochondria] + sulfate [cytosol] | several | - | SLC25A10 | - Closed in the default model.
Transport of Glycerophosphocholine | sn-glycerol-3-PC [extracellular] <-> sn-glycerol-3-PC [cytosol] | several | - | - | -
Transport of D-Glucuronate | glucuronate [extracellular] <-> glucuronate [cytosol] | several | - | - | -
MAR08887 | glucuronate [cytosol] + H+ [cytosol] <-> glucuronate [lysosome] + H+ [lysosome] | several | - | SLC17A5 | -
MAR08886 | glucuronate [cytosol] -> glucuronate [endoplasmic reticulum] | several | - | - | -
Transport of Xanthine | xanthine [extracellular] <-> xanthine [cytosol] | several | - | - | -
MAR04647 | xanthine [cytosol] -> xanthine [peroxisome] | several | - | - | - Closed in the default model.
Transport of XMP | xanthosine-5-phosphate [extracellular] -> xanthosine-5-phosphate [cytosol] | several | - | - | - Closed in the default model.
Transport of Xanthosine | xanthosine [extracellular] <-> xanthosine [cytosol] | several | - | - | -
Transport of 3-Phospho-D-Glycerate | 3-phospho-D-glycerate [extracellular] <-> 3-phospho-D-glycerate [cytosol] | several | - | - | -
MAR04367 | 3-phospho-D-glycerate [cytosol] -> 3-phospho-D-glycerate [mitochondria] | several | - | - | 4358819 Closed in the default model.
Transport of UDP-Glucuronate | UDP-glucuronate [extracellular] <-> UDP-glucuronate [cytosol] | several | - | - | -
MAR07568 | UDP-glucuronate [cytosol] + UDP-N-acetylglucosamine [cytosol] -> 2 H+ [cytosol] + hyaluronan biosynthesis, precursor 1 [extracellular] + 2 UDP [cytosol] | several | 2.4.1.212 | HAS3 or HAS1 or HAS2 | - Closed in the default model.
MAR07569 | hyaluronan biosynthesis, precursor 1 [extracellular] + UDP-glucuronate [cytosol] + UDP-N-acetylglucosamine [cytosol] -> 2 H+ [cytosol] + hyaluronate [extracellular] + 2 UDP [cytosol] | several | 2.4.1.212 | HAS3 or HAS1 or HAS2 | - Closed in the default model.
MAR07570 | hyaluronate [extracellular] -> hyaluronate [lysosome] | several | - | - | -
MAR04123 | UDP-glucuronate [cytosol] -> UDP-glucuronate [endoplasmic reticulum] | several | - | - | 16611737, 18307097 Closed in the default model.
Transport of IMP | IMP [extracellular] <-> IMP [cytosol] | several | - | - | -
Transport of Glycerophosphoric Acid | sn-glycerol-3-phosphate [extracellular] <-> sn-glycerol-3-phosphate [cytosol] | several | - | - | -
MAR06389 | Pi [mitochondria] + sn-glycerol-3-phosphate [cytosol] -> Pi [cytosol] + sn-glycerol-3-phosphate [mitochondria] | several | - | SLC37A1 | 12811562 Closed in the default model.
MAR08891 | sn-glycerol-3-phosphate [cytosol] -> sn-glycerol-3-phosphate [mitochondria] | several | - | - | -
MAR05414 | sn-glycerol-3-phosphate [cytosol] -> sn-glycerol-3-phosphate [peroxisome] | several | - | - | 17045662 Closed in the default model.
Formation of Glycerol-3-Phosphate | Glycerol 2-Phosphate <-> sn-glycerol-3-phosphate | cytosol | 3.1.1.4 | - | 182119, 3829393
Transport of Nicotinate D-Ribonucleotide | nicotinate ribonucleotide [extracellular] -> nicotinate ribonucleotide [cytosol] | several | - | - | - Closed in the default model.
MAR04275 | nicotinate ribonucleotide [cytosol] -> nicotinate ribonucleotide [nucleus] | several | - | - | - Closed in the default model.
Transport of Orotidylic Acid | orotidine-5-phosphate [extracellular] -> orotidine-5-phosphate [cytosol] | several | - | - | - Closed in the default model.
Heme Transport by ABCg2 | ATP [cytosol] + H2O [cytosol] + heme [cytosol] -> ADP [cytosol] + H+ [cytosol] + heme [extracellular] + Pi [cytosol] | several | - | ABCG2 | - Closed in the default model.
Transport of L-Arginosuccinic Acid | argininosuccinate [cytosol] -> argininosuccinate [extracellular] | several | - | - | -
Transport of Azelaic Acid (C08261, Azelate), Extracellular | azelaic acid [cytosol] <-> azelaic acid [extracellular] | several | - | - | -
Secretion of 3-Methyl-Thio-Propionate | 3-Methyl-Thio-Propionate [cytosol] -> 3-Methyl-Thio-Propionate [extracellular] | several | 3.1.1.3 | - | 3899101, 3085650, 1770796, 3689352 Closed in the default model.
Transport of Phenyl Lactate | H+ [cytosol] + Phenyllactate [cytosol] -> H+ [extracellular] + Phenyllactate [extracellular] | several | 3.1.1.4 | - | - Closed in the default model.
Transport of 21-Hydroxypregnenolone, Active Transport | 21-hydroxypregnenolone [cytosol] + ATP [cytosol] + H2O [cytosol] -> ADP [cytosol] + H+ [cytosol] + Pi [cytosol] + 21-hydroxypregnenolone [extracellular] | several | 3.1.1.4 | - | - Closed in the default model.
Transport of 21-Hydroxypregnenolone, Diffusion | 21-hydroxypregnenolone [cytosol] -> 21-hydroxypregnenolone [extracellular] | several | 3.1.1.4 | - | - Closed in the default model.
Transport of 3- (4-Hydroxyphenyl)Lactate | 4-hydroxyphenyllactate [cytosol] + H+ [cytosol] <-> H+ [extracellular] + 4-hydroxyphenyllactate [extracellular] | several | 3.1.1.4 | - | -
Transport of 3- (3-Hydroxy-Phenyl)Propionate Hydroxy Derivative Glucuronide into Urine | 3-(3-Hydroxy-Phenyl)Propionate Hydroxy Derivative Glucuronide [cytosol] <-> 3-(3-Hydroxy-Phenyl)Propionate Hydroxy Derivative Glucuronide [extracellular] | several | 3.1.1.4 | - | 11375750
Transpot of 3-Hydroxypropionate | hydracrylate [cytosol] <-> hydracrylate [extracellular] | several | 3.1.1.4 | - | -
Transport of 3-Methoxytyramine, Diffusion | 3-methoxytyramine [cytosol] -> 3-methoxytyramine [extracellular] | several | 3.1.1.4 | - | - Closed in the default model.
Transport of 3-Ureidoisobutyrate, Diffusion | 3-ureidoisobutyrate [cytosol] -> 3-ureidoisobutyrate [extracellular] | several | 3.1.1.4 | - | - Closed in the default model.
Diffusion of 4-Acetamidobutanoate | 4-acetamidobutanoate [extracellular] <-> 4-acetamidobutanoate [cytosol] | several | 3.1.1.4 | - | -
Transport of 4- (Trimethylammonio)Butanoate, Sodium Symport | gamma-butyrobetaine [cytosol] + Na+ [cytosol] <-> Na+ [extracellular] + gamma-butyrobetaine [extracellular] | several | 3.1.1.4 | - | -
Transport of 4- (Trimethylammonio)Butanoate, Proton Symport | gamma-butyrobetaine [cytosol] + H+ [cytosol] -> H+ [extracellular] + gamma-butyrobetaine [extracellular] | several | 3.1.1.4 | - | - Closed in the default model.
Transport of 5, 6-Dihydrouracil, Sodium Symport | 5,6-Dihydrouracil [cytosol] + Na+ [cytosol] <-> Na+ [extracellular] + 5,6-Dihydrouracil [extracellular] | several | 3.1.1.4 | - | -
Transport of 5, 6-Dihydrouracil, Diffusion | 5,6-Dihydrouracil [cytosol] -> 5,6-Dihydrouracil [extracellular] | several | 3.1.1.4 | - | - Closed in the default model.
Transport of 5(S)-HPETE, Active Transport | 5(S)-HPETE [cytosol] + ATP [cytosol] + H2O [cytosol] -> ADP [cytosol] + H+ [cytosol] + Pi [cytosol] + 5(S)-HPETE [extracellular] | several | 3.1.1.4 | - | 9831619, 5555776, 23104810 Closed in the default model.
Transport of 5(S)-HPETE, Diffusion | 5(S)-HPETE [cytosol] <-> 5(S)-HPETE [extracellular] | several | 3.1.1.4 | - | -
D-Arabitol Transport via Diffusion | D-Arabitol [extracellular] <-> D-Arabitol [cytosol] | several | 3.1.1.4 | - | -
D-Arabitol Transport in via Proton Symporter | H+ [extracellular] + D-Arabitol [extracellular] -> H+ [cytosol] + D-Arabitol [cytosol] | several | 3.1.1.4 | - | - Closed in the default model.
Transport of N-Acetyl-L-Glutamate, Diffusion | N-acetyl-L-glutamate [cytosol] -> N-acetyl-L-glutamate [extracellular] | several | 3.1.1.4 | - | - Closed in the default model.
Intra-Cellular Transport of Acetyl-Glycine | Acetyl-Glycine [mitochondria] <-> Acetyl-Glycine [cytosol] | several | 3.1.1.4 | - | 24816252
Extracellular Transport of Acetyl-Glycine | Acetyl-Glycine [cytosol] <-> Acetyl-Glycine [extracellular] | several | 3.1.1.4 | - | 24816252
Intracellular Transport of Acetyl-Lysine | Acetyl-L-Lysine [mitochondria] -> Acetyl-L-Lysine [cytosol] | several | 3.1.1.4 | - | - Closed in the default model.
Transport of Acetyl-Lysine, Extracellular | Acetyl-L-Lysine [cytosol] -> Acetyl-L-Lysine [extracellular] | several | 3.1.1.4 | - | - Closed in the default model.
Diffusion of N(2)-Acetyl-L-Ornithine | N-acetylornithine [cytosol] <-> N-acetylornithine [extracellular] | several | 3.1.1.4 | - | -
Intra-Cellular Transport of Acetyl-Threonine | Acetyl-Threonine [mitochondria] -> Acetyl-Threonine [cytosol] | several | 3.1.1.4 | - | 24816252 Closed in the default model.
Extracellular Transport of Acetyl-Threonine | Acetyl-Threonine [cytosol] -> Acetyl-Threonine [extracellular] | several | 3.1.1.4 | - | 24816252 Closed in the default model.
Transport of Adipic Acid, Diffusion | Adipic Acid [cytosol] <-> Adipic Acid [extracellular] | several | 3.1.1.4 | - | 20086080, 16829065, 19801636, 10446294
Secretion of 2-Hydroxyadipic Acid | 2-Hydroxyadipic Acid [cytosol] -> 2-Hydroxyadipic Acid [extracellular] | several | 3.1.1.4 | - | - Closed in the default model.
Transport of Allantoin | allantoin [cytosol] <-> allantoin [extracellular] | several | 3.1.1.4 | - | -
Transport of S-Adenosyl-L-Methionine, Paracellular Transport | SAM [cytosol] <-> SAM [extracellular] | several | 3.1.1.4 | - | 15901349
Secretion of 19-Hydroxyandrost-4-Ene-3, 17-Dione | 19-Hydroxyandrost-4-Ene-3,17-Dione [cytosol] <-> 19-Hydroxyandrost-4-Ene-3,17-Dione [extracellular] | several | 3.1.2.2 | - | -
Transport of Biliverdin | biliverdin [cytosol] + Na+ [cytosol] -> Na+ [extracellular] + biliverdin [extracellular] | several | 3.1.2.2 | - | - Closed in the default model.
(S)-2-Aminobutanoate | (S)-2-aminobutanoate [cytosol] <-> (S)-2-aminobutanoate [extracellular] | several | 3.1.2.2 | - | -
Transport of N-Acetylmethionine, Extracellular | Na+ [cytosol] + N-acetylmethionine [cytosol] -> Na+ [extracellular] + N-acetylmethionine [extracellular] | several | 3.1.4.2 | SLC13A3 | 15337171, 21554324 Closed in the default model.
Transport of N-Acetylmethionine, Intracellular | N-acetylmethionine [cytosol] -> N-acetylmethionine [mitochondria] | several | 3.5.1.17 | - | 15337171, 21554324 Closed in the default model.
Transport of Lithocholate, Intracellular | lithocholate [endoplasmic reticulum] -> lithocholate [cytosol] | several | - | - | - Closed in the default model.
Transport of Lithocholate, Intracellular | lithocholate [peroxisome] -> lithocholate [cytosol] | several | - | - | - Closed in the default model.
Transport of Deoxycholate | 3alpha,12alpha-dihydroxy-5beta-cholanate [cytosol] + ATP [cytosol] + H2O [cytosol] -> ADP [cytosol] + H+ [cytosol] + Pi [cytosol] + 3alpha,12alpha-dihydroxy-5beta-cholanate [extracellular] | several | - | ABCB11 or ABCC3 or ABCC11 | - Closed in the default model.
Transport of 13(S)-HPODE, Active | 13(S)-HPODE [cytosol] + ATP [cytosol] + H2O [cytosol] -> ADP [cytosol] + H+ [cytosol] + Pi [cytosol] + 13(S)-HPODE [extracellular] | several | - | - | 9831619, 5555776, 23104810 Closed in the default model.
Transport of 13(S)-HPODE, Diffusion | 13(S)-HPODE [cytosol] <-> 13(S)-HPODE [extracellular] | several | - | - | -
Transport of 5(S)-HETE, Active Transport | 5(S)-HETE [cytosol] + ATP [cytosol] + H2O [cytosol] -> ADP [cytosol] + H+ [cytosol] + Pi [cytosol] + 5(S)-HETE [extracellular] | several | - | - | 9831619, 5555776, 23104810 Closed in the default model.
Transport of 5(S)-HETE, Diffusion | 5(S)-HETE [cytosol] <-> 5(S)-HETE [extracellular] | several | - | - | -